Pentose and glucuronate interconversions in Staphylococcus lugdunensis HKU09 01
Subsystem of AGORA2 Staphylococcus lugdunensis HKU09 01, a genome-scale metabolic model of Staphylococcus lugdunensis HKU09 01, version 2.01. It holds 8 reactions and 9 genes.

1. L-arabinitol:NADP oxidoreductase, EC 1.1.1.21
   L-arabinitol + Nicotinamide adenine dinucleotide phosphate <=> L-arabinose + proton + Nicotinamide adenine dinucleotide phosphate - reduced  (cytosol)
   Genes: g.3016.peg.219 or g.3016.peg.1610

2. L-arabinose isomerase, EC 5.3.1.4
   L-arabinose <=> L-Ribulose  (cytosol)
   Genes: g.3016.peg.1806

3. 2-dehydro-3-deoxygluconokinase, EC 2.7.1.178, 2.7.1.45
   2-Dehydro-3-deoxy-D-gluconate + ATP => 2-Dehydro-3-deoxy-D-gluconate 6-phosphate + ADP + proton  (cytosol)
   Genes: 698737.3.peg.130

4. D ribose aldose ketose isomerase
   D-ribose <=> D-ribulose  (cytosol)
   Genes: g.3016.peg.844

5. L-ribulose-5-phosphate 3-epimerase, EC 5.1.3.22, 5.-.-.-
   L-Ribulose 5-phosphate <=> L-Xylulose 5-phosphate  (cytosol)
   Genes: 698737.3.1626_38.peg

6. L-ribulose-phosphate 4-epimerase, EC 5.1.3.4
   L-Ribulose 5-phosphate <=> D-xylulose 5-phosphate(2-)  (cytosol)
   Genes: g.3016.peg.553

7. UDPglucoseNAD+ oxidoreductase, EC 1.1.1.22
   Water + 2 Nicotinamide adenine dinucleotide + UDPglucose <=> 3 proton + 2 Nicotinamide adenine dinucleotide - reduced + UDP-D-glucuronate  (cytosol)
   Genes: g.3016.peg.1166

8. xylose isomerase, EC 5.3.1.5
   aldehydo-D-xylose <=> D-xylulose  (cytosol)
   Genes: g.3016.peg.832

Genes: g.3016.peg.219, g.3016.peg.1610, g.3016.peg.1806, 698737.3.peg.130, g.3016.peg.844, 698737.3.1626_38.peg, g.3016.peg.553, g.3016.peg.1166, g.3016.peg.832